# Methane metabolism - Salmonella enterica subsp. enterica serovar Pullorum
KEGG pathway seep00680
Organism: Salmonella enterica subsp. enterica serovar Pullorum (Prokaryotes > Bacteria > Enterobacteria > Salmonella)
Projected from a reference pathway through KEGG orthologs, so not all of it need apply to this organism.
Class: Metabolism > Energy metabolism

Methane is metabolized principally by methanotrophs and methanogens in the global carbon cycle. Methanotrophs consume methane as the only source of carbon, while methanogens produce methane as a metabolic byproduct. Methylotrophs, which are microorganisms that can obtain energy for growth by oxidizing one-carbon compounds, such as methanol and methane, are situated between methanotrophs and methanogens. Methanogens can obtain energy for growth by converting a limited number of substrates to methane under anaerobic conditions. Three types of methanogenic pathways are known: CO2 to methane, methanol to methane, and acetate to methane. Methanogens use 2-mercaptoethanesulfonate (CoM; coenzyme M) as the terminal methyl carrier in methanogenesis and have four enzymes for CoM biosynthesis. Coenzyme B-Coenzyme M heterodisulfide reductase (Hdr), requiring for the final reaction steps of methanogenic pathway, is divided into two types: cytoplasmic HdrABC in most methanogens and membrane-bound HdrED in Methanosarcina species. In methanotrophs and methyltrophs methane is oxidized to form formaldehyde, which is at the diverging point for further oxidation to CO2 for energy source and assimilation for biosynthesis. There are three pathways that convert formaldehyde to C2 or C3 compounds: serine pathway, ribulose monophosphate pathway, and xylulose monophosphate pathway. The first two pathways are found in prokaryotes and the third is found in yeast. As a special case of methylotrophs, various amines can be used as carbon sources in trimethylamine metabolism.

Serine biosynthesis, glycerate-3P => serine (module M00020, complete in this genome)
(1) 3-Phospho-D-glycerate => 3-Phosphonooxypyruvate. 3-Phospho-D-glycerate + NAD+ <=> 3-Phosphonooxypyruvate + NADH + H+ (R01513, EC 1.1.1.95). Catalysed by D-3-phosphoglycerate dehydrogenase / 2-oxoglutarate reductase: I137_14625.
(2) 3-Phosphonooxypyruvate => O-Phospho-L-serine. O-Phospho-L-serine + 2-Oxoglutarate <=> 3-Phosphonooxypyruvate + L-Glutamate (R04173, EC 2.6.1.52). Catalysed by phosphoserine aminotransferase: I137_09230.
(3) O-Phospho-L-serine => L-Serine. O-Phospho-L-serine + H2O <=> L-Serine + Orthophosphate (R00582, EC 3.1.3.3). Catalysed by phosphoserine phosphatase: I137_21805.

Formaldehyde assimilation, xylulose monophosphate pathway (module M00344, partly present)
(1) Formaldehyde => Glycerone. Reaction R01440. No gene is listed for this step.
(2) Glycerone => Glycerone phosphate. Reaction R01011. No gene is listed for this step.
(3) Glycerone phosphate <=> D-Fructose 1,6-bisphosphate. D-Fructose 1,6-bisphosphate <=> Glycerone phosphate + D-Glyceraldehyde 3-phosphate (R01068, EC 4.1.2.13). Catalysed by fructose-bisphosphate aldolase, class II: I137_14655; fructose-bisphosphate aldolase, class I: I137_03405.
(4) D-Fructose 1,6-bisphosphate => D-Fructose 6-phosphate. D-Fructose 1,6-bisphosphate + H2O <=> D-Fructose 6-phosphate + Orthophosphate (R00762, EC 3.1.3.11). Catalysed by fructose-1,6-bisphosphatase I: I137_21110.

Further reactions
- Glycine => L-Serine. 5,10-Methylenetetrahydrofolate + Glycine + H2O <=> Tetrahydrofolate + L-Serine (R00945, EC 2.1.2.1). Catalysed by glycine hydroxymethyltransferase: glyA (I137_01465), glyA (I137_17085).
- 2-Phospho-D-glycerate <=> Phosphoenolpyruvate. 2-Phospho-D-glycerate <=> Phosphoenolpyruvate + H2O (R00658, EC 4.2.1.11). Catalysed by enolase 1/2/3: eno (I137_14055).
- Phosphoenolpyruvate => Oxaloacetate. Orthophosphate + Oxaloacetate <=> H2O + Phosphoenolpyruvate + CO2 (R00345, EC 4.1.1.31). Catalysed by phosphoenolpyruvate carboxylase: I137_17005.
- Oxaloacetate => (S)-Malate. (S)-Malate + NAD+ <=> Oxaloacetate + NADH + H+ (R00342, EC 1.1.1.37). Catalysed by malate dehydrogenase: I137_16085.
- Acetate <=> Acetyl phosphate. ATP + Acetate <=> ADP + Acetyl phosphate (R00315, EC 2.7.2.1). Catalysed by acetate kinase: I137_02540.
- Acetyl phosphate <=> Acetyl-CoA. Acetyl-CoA + Orthophosphate <=> CoA + Acetyl phosphate (R00230, EC 2.3.1.8). Catalysed by phosphate acetyltransferase: I137_02535.
- Acetate <=> Acetyl-CoA. ATP + Acetate + CoA <=> AMP + Diphosphate + Acetyl-CoA (R00235, EC 6.2.1.1). Catalysed by acetyl-CoA synthetase: I137_20430.
- (2R)-3-Sulfolactate => 3-Sulfopyruvate. (2R)-3-Sulfolactate + NAD+ <=> 3-Sulfopyruvate + NADH + H+ (R07136, EC 1.1.1.37). Catalysed by malate dehydrogenase: I137_16085.
- D-Fructose 6-phosphate => D-Fructose 1,6-bisphosphate. ATP + D-Fructose 6-phosphate <=> ADP + D-Fructose 1,6-bisphosphate (R00756, EC 2.7.1.11). Catalysed by 6-phosphofructokinase 1: I137_17300; 6-phosphofructokinase 2: I137_05255.
- L-Serine => 5,10-Methylenetetrahydromethanopterin. L-Serine + 5,6,7,8-Tetrahydromethanopterin <=> 5,10-Methylenetetrahydromethanopterin + Glycine + H2O (R09099, EC 2.1.2.1). Catalysed by glycine hydroxymethyltransferase: glyA.
- 2-Phospho-D-glycerate <=> 3-Phospho-D-glycerate (R01518, EC 5.4.2.11, 5.4.2.12). Catalysed by 2,3-bisphosphoglycerate-dependent phosphoglycerate mutase: gpmA (I137_10015); 2,3-bisphosphoglycerate-independent phosphoglycerate mutase: I137_18520.
- Formate => CO2. Formate + NAD+ <=> H+ + CO2 + NADH (R00519, EC 1.17.1.9). Catalysed by formate dehydrogenase major subunit: I137_17445, I137_17450; formate dehydrogenase iron-sulfur subunit: I137_17455; formate dehydrogenase subunit gamma: I137_17460.
- CO2 => Formate. CO2 + Hydrogen <=> Formate (R12754, EC 1.17.98.5). Catalysed by formate dehydrogenase (hydrogenase) / hydrogen-dependent carbon dioxide reductase: I137_20475, I137_20480.
- S-(Hydroxymethyl)glutathione => S-Formylglutathione. S-(Hydroxymethyl)glutathione + NAD+ <=> S-Formylglutathione + NADH + H+ (R06983, EC 1.1.1.284). Catalysed by S-(hydroxymethyl)glutathione dehydrogenase / alcohol dehydrogenase: I137_06510.

Other genes on the map
- torD (I137_17985): chaperone protein TorD [K03533]

Modules complete in this genome
- Serine biosynthesis, glycerate-3P => serine (M00020)
